One subsystem of GCA_000012845.1 (dienerlab/2026_strain_course), a genome-scale metabolic model of an organism or community that the file does not name: 15 reactions and 6 genes.

- H2O + CELB → 2 beta-D-Glucose in the cytosol. cellobiose glucohydrolase (EC 3.2.1.21), encoded by CP000140_1_1221 or CP000140_1_2460 or CP000140_1_3087 or CP000140_1_3088 or CP000140_1_3127 or CP000140_1_369.
- H2O + CELB → 2 D-Glucose in the cytosol. cellobiose glucohydrolase (EC 3.2.1.21), encoded by CP000140_1_1221 or CP000140_1_2460 or CP000140_1_3087 or CP000140_1_3088 or CP000140_1_3127 or CP000140_1_369.
- H2O + alpha-Methyl-D-glucoside ⇌ D-Glucose + Methanol in the cytosol. beta-glucosidase (methyl-alpha-D-glucoside) (EC 3.2.1.21), encoded by CP000140_1_1221 or CP000140_1_2460 or CP000140_1_3087 or CP000140_1_3088 or CP000140_1_3127 or CP000140_1_369.
- H2O + beta-Methylglucoside ⇌ D-Glucose + Methanol in the cytosol. beta-glucosidase (EC 3.2.1.21), encoded by CP000140_1_1221 or CP000140_1_2460 or CP000140_1_3087 or CP000140_1_3088 or CP000140_1_3127 or CP000140_1_369.
- H2O + beta-D-Glucosyl-2-coumarinate → D-Glucose + 2-Coumarinate in the cytosol. beta-D-Glucosyl-2-coumarinate glucohydrolase (EC 3.2.1.21), encoded by CP000140_1_1221 or CP000140_1_2460 or CP000140_1_3087 or CP000140_1_3088 or CP000140_1_3127 or CP000140_1_369.
- H2O + D-Glucoside → D-Glucose + ROH in the cytosol. D-Glucoside glucohydrolase (EC 3.2.1.21), encoded by CP000140_1_1221 or CP000140_1_2460 or CP000140_1_3087 or CP000140_1_3088 or CP000140_1_3127 or CP000140_1_369.
- H2O + Cyanoglycoside → D-Glucose + Cyanohydrin in the cytosol. Cyanoglycoside glucohydrolase (EC 3.2.1.21), encoded by CP000140_1_1221 or CP000140_1_2460 or CP000140_1_3087 or CP000140_1_3088 or CP000140_1_3127 or CP000140_1_369. KEGG R04949; MetaNetX MNXR109242.
- H2O + beta-Cellobiose → 2 beta-D-Glucose in the cytosol. cellobiose glucohydrolase (EC 3.2.1.21), encoded by CP000140_1_1221 or CP000140_1_2460 or CP000140_1_3087 or CP000140_1_3088 or CP000140_1_3127 or CP000140_1_369.
- H2O + alpha-Cellobiose → 2 ALPHA-D-GLUCOSE in the cytosol. cellobiose glucohydrolase (EC 3.2.1.21), encoded by CP000140_1_1221 or CP000140_1_2460 or CP000140_1_3087 or CP000140_1_3088 or CP000140_1_3127 or CP000140_1_369.
- H2O + Cyanoglycoside → beta-D-Glucose + Cyanohydrin in the cytosol. Cyanoglycoside glucohydrolase (EC 3.2.1.21), encoded by CP000140_1_1221 or CP000140_1_2460 or CP000140_1_3087 or CP000140_1_3088 or CP000140_1_3127 or CP000140_1_369.
- H2O + Cyanoglycoside → Cyanohydrin + ALPHA-D-GLUCOSE in the cytosol. Cyanoglycoside glucohydrolase (EC 3.2.1.21), encoded by CP000140_1_1221 or CP000140_1_2460 or CP000140_1_3087 or CP000140_1_3088 or CP000140_1_3127 or CP000140_1_369.
- H2O + beta-D-Glucosyl-2-coumarinate → beta-D-Glucose + 2-Coumarinate in the cytosol. beta-D-Glucosyl-2-coumarinate glucohydrolase (EC 3.2.1.21), encoded by CP000140_1_1221 or CP000140_1_2460 or CP000140_1_3087 or CP000140_1_3088 or CP000140_1_3127 or CP000140_1_369.
- H2O + beta-D-Glucosyl-2-coumarinate → 2-Coumarinate + ALPHA-D-GLUCOSE in the cytosol. beta-D-Glucosyl-2-coumarinate glucohydrolase (EC 3.2.1.21), encoded by CP000140_1_1221 or CP000140_1_2460 or CP000140_1_3087 or CP000140_1_3088 or CP000140_1_3127 or CP000140_1_369.
- H2O + Cellulose → beta-D-Glucose in the cytosol. 1,4-beta-D-Glucan glucohydrolase (EC 3.2.1.21), encoded by CP000140_1_1221 or CP000140_1_2460 or CP000140_1_3087 or CP000140_1_3088 or CP000140_1_3127 or CP000140_1_369.
- 499 H2O + Cellulose-e0 → 500 D-Glucose in the extracellular space. Extracellular cellulose degradation (EC 3.2.1.21), encoded by CP000140_1_1221 or CP000140_1_2460 or CP000140_1_3087 or CP000140_1_3088 or CP000140_1_3127 or CP000140_1_369.

Subsystem: alpha-tomatine degradation